Pathway: Carbon metabolism - Aeromonas sp. 1805
KEGG pathway aerz01200
Organism: Aeromonas sp. 1805 (Prokaryotes > Bacteria > other Gammaproteobacteria > Aeromonas)
Projected from a reference pathway through KEGG orthologs, so not all of it need apply to this organism.
Class: Pathway map

Carbon metabolism is the most basic aspect of life. This map presents an overall view of central carbon metabolism, where the number of carbons is shown for each compound denoted by a circle, excluding a cofactor (CoA, CoM, THF, or THMPT) that is replaced by an asterisk. The map contains carbon utilization pathways of glycolysis (map00010), pentose phosphate pathway (map00030), and citrate cycle (map00020), and six known carbon fixation pathways (map00710 and map00720) as well as some pathways of methane metabolism (map00680). The six carbon fixation pathways are: (1) reductive pentose phosphate cycle (Calvin cycle) in plants and cyanobacteria that perform oxygenic photosynthesis, (2) reductive citrate cycle in photosynthetic green sulfur bacteria and some chemolithoautotrophs, (3) 3-hydroxypropionate bi-cycle in photosynthetic green nonsulfur bacteria, two variants of 4-hydroxybutyrate pathways in Crenarchaeota called (4) hydroxypropionate-hydroxybutyrate cycle and (5) dicarboxylate-hydroxybutyrate cycle, and (6) reductive acetyl-CoA pathway in methanogenic bacteria.

Glycolysis (Embden-Meyerhof pathway), glucose => pyruvate (module M00001, complete in this genome):
(1) alpha-D-Glucose => alpha-D-Glucose 6-phosphate. ATP + alpha-D-Glucose <=> ADP + alpha-D-Glucose 6-phosphate (R01786, EC 2.7.1.2). Catalysed by glucokinase: E5E96_14260. Alternatively: Polyphosphate + alpha-D-Glucose <=> Polyphosphate + alpha-D-Glucose 6-phosphate (R02189, EC 2.7.1.63). Catalysed by polyphosphate glucokinase: E5E96_11945.
(2) alpha-D-Glucose 6-phosphate <=> D-Fructose 6-phosphate (R13199, EC 5.3.1.9). Catalysed by glucose-6-phosphate isomerase: E5E96_07975; glucose-6-phosphate isomerase, archaeal: E5E96_18205.
(3) D-Fructose 6-phosphate => D-Fructose 1,6-bisphosphate. ATP + D-Fructose 6-phosphate <=> ADP + D-Fructose 1,6-bisphosphate (R00756, EC 2.7.1.11). Catalysed by 6-phosphofructokinase 1: pfkA (E5E96_18005).
(4) D-Fructose 1,6-bisphosphate <=> Glycerone phosphate + D-Glyceraldehyde 3-phosphate (R01068, EC 4.1.2.13). Catalysed by fructose-bisphosphate aldolase, class II: fbaA (E5E96_11260).
(5) Glycerone phosphate <=> D-Glyceraldehyde 3-phosphate. D-Glyceraldehyde 3-phosphate <=> Glycerone phosphate (R01015, EC 5.3.1.1). Catalysed by triosephosphate isomerase (TIM): E5E96_02065, E5E96_18010.
(6) D-Glyceraldehyde 3-phosphate <=> 3-Phospho-D-glyceroyl phosphate. D-Glyceraldehyde 3-phosphate + Orthophosphate + NAD+ <=> 3-Phospho-D-glyceroyl phosphate + NADH + H+ (R01061, EC 1.2.1.12). Catalysed by glyceraldehyde 3-phosphate dehydrogenase (phosphorylating): E5E96_02325, gap (E5E96_03585).
(7) 3-Phospho-D-glyceroyl phosphate <=> 3-Phospho-D-glycerate. ATP + 3-Phospho-D-glycerate <=> ADP + 3-Phospho-D-glyceroyl phosphate (R01512, EC 2.7.2.3). Catalysed by phosphoglycerate kinase: pgk (E5E96_11255).
(8) 3-Phospho-D-glycerate <=> 2-Phospho-D-glycerate. 2-Phospho-D-glycerate <=> 3-Phospho-D-glycerate (R01518, EC 5.4.2.12). Catalysed by 2,3-bisphosphoglycerate-independent phosphoglycerate mutase: gpmM (E5E96_08680).
(9) 2-Phospho-D-glycerate <=> Phosphoenolpyruvate. 2-Phospho-D-glycerate <=> Phosphoenolpyruvate + H2O (R00658, EC 4.2.1.11). Catalysed by enolase 1/2/3: E5E96_11455.
(10) Phosphoenolpyruvate => Pyruvate. ATP + Pyruvate <=> ADP + Phosphoenolpyruvate (R00200, EC 2.7.1.40). Catalysed by pyruvate kinase: pykF (E5E96_00765), pyk (E5E96_14250).

Citrate cycle (TCA cycle, Krebs cycle) (module M00009, complete in this genome):
(1) Acetyl-CoA + Oxaloacetate <=> Citrate. Citrate + CoA <=> Acetyl-CoA + H2O + Oxaloacetate (R00351, EC 2.3.3.1, 2.3.3.5). Catalysed by citrate synthase: E5E96_17310; 2-methylcitrate synthase: prpC (E5E96_18650).
(2) Citrate => Isocitrate. Citrate <=> cis-Aconitate + H2O (R01325, EC 4.2.1.3). Catalysed by aconitate hydratase 2 / 2-methylisocitrate dehydratase: acnB (E5E96_04790). Then: Isocitrate <=> cis-Aconitate + H2O (R01900, EC 4.2.1.3). Catalysed by aconitate hydratase 2 / 2-methylisocitrate dehydratase: acnB. Alternatively: Citrate <=> Isocitrate (R01324, EC 4.2.1.3). Catalysed by aconitate hydratase 2 / 2-methylisocitrate dehydratase: acnB.
(3) Isocitrate => 2-Oxoglutarate. Isocitrate + NADP+ <=> Oxalosuccinate + NADPH + H+ (R01899, EC 1.1.1.42). Catalysed by isocitrate dehydrogenase: E5E96_14695. Then: Oxalosuccinate <=> 2-Oxoglutarate + CO2 (R00268, EC 1.1.1.42). Catalysed by isocitrate dehydrogenase: E5E96_14695. Alternatively: Isocitrate + NADP+ <=> 2-Oxoglutarate + CO2 + NADPH + H+ (R00267, EC 1.1.1.42). Catalysed by isocitrate dehydrogenase: E5E96_14695. Alternatively: Isocitrate + NAD+ <=> 2-Oxoglutarate + CO2 + NADH + H+ (R00709, EC 1.1.1.41). Catalysed by isocitrate dehydrogenase (NAD+): E5E96_13300.
(4) 2-Oxoglutarate + Enzyme N6-(lipoyl)lysine => [Dihydrolipoyllysine-residue succinyltransferase] S-succinyldihydrolipoyllysine. 2-Oxoglutarate + Thiamin diphosphate <=> 3-Carboxy-1-hydroxypropyl-ThPP + CO2 (R00621, EC 1.2.4.2). Catalysed by 2-oxoglutarate dehydrogenase E1 component: sucA (E5E96_17335). Then: 3-Carboxy-1-hydroxypropyl-ThPP + Enzyme N6-(lipoyl)lysine <=> [Dihydrolipoyllysine-residue succinyltransferase] S-succinyldihydrolipoyllysine + Thiamin diphosphate (R03316, EC 1.2.4.2). Catalysed by 2-oxoglutarate dehydrogenase E1 component: sucA. Alternatively: 2-Oxoglutarate + Enzyme N6-(lipoyl)lysine <=> [Dihydrolipoyllysine-residue succinyltransferase] S-succinyldihydrolipoyllysine + CO2 (R01700, EC 1.2.4.2). Catalysed by 2-oxoglutarate dehydrogenase E1 component: sucA.
(5) [Dihydrolipoyllysine-residue succinyltransferase] S-succinyldihydrolipoyllysine => Succinyl-CoA + Enzyme N6-(dihydrolipoyl)lysine. Succinyl-CoA + Enzyme N6-(dihydrolipoyl)lysine <=> CoA + [Dihydrolipoyllysine-residue succinyltransferase] S-succinyldihydrolipoyllysine (R02570, EC 2.3.1.61). Catalysed by 2-oxoglutarate dehydrogenase E2 component (dihydrolipoamide succinyltransferase): odhB (E5E96_17340).
(6) Enzyme N6-(dihydrolipoyl)lysine => Enzyme N6-(lipoyl)lysine. Enzyme N6-(dihydrolipoyl)lysine + NAD+ <=> Enzyme N6-(lipoyl)lysine + NADH + H+ (R07618, EC 1.8.1.4). Catalysed by dihydrolipoyl dehydrogenase: lpdA (E5E96_04815).
(7) Succinyl-CoA <=> Succinate. ATP + Succinate + CoA <=> ADP + Orthophosphate + Succinyl-CoA (R00405, EC 6.2.1.5). Catalysed by succinyl-CoA synthetase alpha subunit: sucD (E5E96_17350); succinyl-CoA synthetase beta subunit: sucC (E5E96_17345).
(8) Succinate <=> Fumarate. Quinone + Succinate <=> Hydroquinone + Fumarate (R02164, EC 1.3.5.1). Catalysed by succinate dehydrogenase flavoprotein subunit: sdhA (E5E96_17325); succinate dehydrogenase iron-sulfur subunit: E5E96_17330; succinate dehydrogenase cytochrome b subunit: sdhC (E5E96_17315); succinate dehydrogenase membrane anchor subunit: sdhD (E5E96_17320); succinate dehydrogenase flavoprotein subunit: frdA (E5E96_01555); succinate dehydrogenase iron-sulfur subunit: E5E96_01560; succinate dehydrogenase subunit D: frdD (E5E96_01570).
(9) Fumarate <=> (S)-Malate. (S)-Malate <=> Fumarate + H2O (R01082, EC 4.2.1.2). Catalysed by fumarate hydratase, class I: E5E96_17730; fumarate hydratase, class II: fumC (E5E96_01990).
(10) (S)-Malate <=> Oxaloacetate. (S)-Malate + NAD+ <=> Oxaloacetate + NADH + H+ (R00342, EC 1.1.1.37). Catalysed by malate dehydrogenase: mdh (E5E96_10580).

Pentose phosphate pathway, non-oxidative phase, fructose-6P => ribose-5P (module M00007, complete in this genome):
(1) D-Fructose 6-phosphate + D-Glyceraldehyde 3-phosphate <=> D-Erythrose 4-phosphate + D-Xylulose 5-phosphate (R01067, EC 2.2.1.1). Catalysed by transketolase: tkt (E5E96_01115).
(2) D-Erythrose 4-phosphate + D-Fructose 6-phosphate <=> Sedoheptulose 7-phosphate + D-Glyceraldehyde 3-phosphate. Sedoheptulose 7-phosphate + D-Glyceraldehyde 3-phosphate <=> D-Erythrose 4-phosphate + D-Fructose 6-phosphate (R08575, EC 2.2.1.2). Catalysed by transaldolase: tal (E5E96_01190).
(3) Sedoheptulose 7-phosphate + D-Glyceraldehyde 3-phosphate <=> D-Ribose 5-phosphate + D-Xylulose 5-phosphate (R01641, EC 2.2.1.1). Catalysed by transketolase: tkt.
(4) D-Xylulose 5-phosphate <=> D-Ribulose 5-phosphate. D-Ribulose 5-phosphate <=> D-Xylulose 5-phosphate (R01529, EC 5.1.3.1). Catalysed by ribulose-phosphate 3-epimerase: E5E96_01435.
(5) D-Ribulose 5-phosphate <=> D-Ribose 5-phosphate. D-Ribose 5-phosphate <=> D-Ribulose 5-phosphate (R01056, EC 5.3.1.6). Catalysed by ribose 5-phosphate isomerase A: rpiA (E5E96_21910).

Methylcitrate cycle (module M00982, complete in this genome):
(1) Oxaloacetate + Propanoyl-CoA <=> 2-Methylcitrate. 2-Methylcitrate + CoA <=> Propanoyl-CoA + Oxaloacetate + H2O (R00931, EC 2.3.3.5). Catalysed by 2-methylcitrate synthase: prpC.
(2) 2-Methylcitrate => 2-Methyl-trans-aconitate. Reaction R11263. No gene is listed for this step.
(3) 2-Methyl-trans-aconitate => (Z)-But-2-ene-1,2,3-tricarboxylate. Reaction R11264. No gene is listed for this step.
  Alternative to steps 2-3: 2-Methylcitrate => (Z)-But-2-ene-1,2,3-tricarboxylate. 2-Methylcitrate <=> (Z)-But-2-ene-1,2,3-tricarboxylate + H2O (R04424, EC 4.2.1.79). Catalysed by 2-methylcitrate dehydratase: E5E96_18645.
(4) (Z)-But-2-ene-1,2,3-tricarboxylate <=> (2S,3R)-3-Hydroxybutane-1,2,3-tricarboxylate. (2S,3R)-3-Hydroxybutane-1,2,3-tricarboxylate <=> (Z)-But-2-ene-1,2,3-tricarboxylate + H2O (R04425, EC 4.2.1.99). Catalysed by aconitate hydratase 2 / 2-methylisocitrate dehydratase: acnB.
(5) (2S,3R)-3-Hydroxybutane-1,2,3-tricarboxylate <=> Succinate. (2S,3R)-3-Hydroxybutane-1,2,3-tricarboxylate <=> Pyruvate + Succinate (R00409, EC 4.1.3.30). Catalysed by isocitrate/methylisocitrate lyase: aceA (E5E96_15405); methylisocitrate lyase: prpB (E5E96_18655).
(6) Succinate <=> Fumarate. Reaction R02164 (sdhA, E5E96_17330, sdhC, sdhD, frdA, E5E96_01560, frdD), as in step 8 of module M00009.
(7) Fumarate <=> (S)-Malate. Reaction R01082 (E5E96_17730, fumC), as in step 9 of module M00009.
(8) (S)-Malate <=> Oxaloacetate. Reaction R00342 (mdh), as in step 10 of module M00009.

Glycine cleavage system (module M00621, complete in this genome):
(1) Glycine + Lipoylprotein <=> [Protein]-S8-aminomethyldihydrolipoyllysine + CO2 (R03425, EC 1.4.4.2). Catalysed by glycine cleavage system P protein (glycine dehydrogenase): gcvP (E5E96_16230).
(2) [Protein]-S8-aminomethyldihydrolipoyllysine + Tetrahydrofolate <=> Dihydrolipoylprotein + 5,10-Methylenetetrahydrofolate + Ammonia (R04125, EC 2.1.2.10). Catalysed by glycine cleavage system T protein (aminomethyltransferase): gcvT (E5E96_16220).
(3) Dihydrolipoylprotein => Lipoylprotein. Dihydrolipoylprotein + NAD+ <=> Lipoylprotein + NADH + H+ (R03815, EC 1.8.1.4). Catalysed by dihydrolipoyl dehydrogenase: lpdA.
(4) From the substrate of step 2: Glycine + Tetrahydrofolate => Ammonia + 5,10-Methylenetetrahydrofolate. Glycine + Tetrahydrofolate + NAD+ <=> 5,10-Methylenetetrahydrofolate + Ammonia + CO2 + NADH + H+ (R01221, EC 1.4.1.27). Catalysed by glycine cleavage system P protein (glycine dehydrogenase): gcvP; dihydrolipoyl dehydrogenase: lpdA; glycine cleavage system T protein (aminomethyltransferase): gcvT; glycine cleavage system H protein: gcvH (E5E96_16225).

Serine biosynthesis, glycerate-3P => serine (module M00020, complete in this genome):
(1) 3-Phospho-D-glycerate => 3-Phosphonooxypyruvate. 3-Phospho-D-glycerate + NAD+ <=> 3-Phosphonooxypyruvate + NADH + H+ (R01513, EC 1.1.1.95). Catalysed by D-3-phosphoglycerate dehydrogenase / 2-oxoglutarate reductase: serA (E5E96_21915).
(2) 3-Phosphonooxypyruvate => O-Phospho-L-serine. O-Phospho-L-serine + 2-Oxoglutarate <=> 3-Phosphonooxypyruvate + L-Glutamate (R04173, EC 2.6.1.52). Catalysed by phosphoserine aminotransferase: serC (E5E96_19995).
(3) O-Phospho-L-serine => L-Serine. O-Phospho-L-serine + H2O <=> L-Serine + Orthophosphate (R00582, EC 3.1.3.3). Catalysed by phosphoserine phosphatase: serB (E5E96_03920).

Pyruvate oxidation, pyruvate => acetyl-CoA (module M00307, complete in this genome):
(1) Pyruvate + Thiamin diphosphate => 2-(alpha-Hydroxyethyl)thiamine diphosphate. Pyruvate + Thiamin diphosphate <=> 2-(alpha-Hydroxyethyl)thiamine diphosphate + CO2 (R00014, EC 1.2.4.1). Catalysed by pyruvate dehydrogenase E1 component: aceE (E5E96_04825).
(2) 2-(alpha-Hydroxyethyl)thiamine diphosphate + Enzyme N6-(lipoyl)lysine <=> [Dihydrolipoyllysine-residue acetyltransferase] S-acetyldihydrolipoyllysine + Thiamin diphosphate (R03270, EC 1.2.4.1). Catalysed by pyruvate dehydrogenase E1 component: aceE.
(3) [Dihydrolipoyllysine-residue acetyltransferase] S-acetyldihydrolipoyllysine => Acetyl-CoA + Enzyme N6-(dihydrolipoyl)lysine. Acetyl-CoA + Enzyme N6-(dihydrolipoyl)lysine <=> CoA + [Dihydrolipoyllysine-residue acetyltransferase] S-acetyldihydrolipoyllysine (R02569, EC 2.3.1.12). Catalysed by pyruvate dehydrogenase E2 component (dihydrolipoyllysine-residue acetyltransferase): aceF (E5E96_04820).
  Alternative to steps 1-3: Pyruvate => Acetyl-CoA. Pyruvate + CoA + NAD+ <=> Acetyl-CoA + CO2 + NADH + H+ (R00209, EC 1.2.1.104). Catalysed by pyruvate dehydrogenase E1 component: aceE; dihydrolipoyl dehydrogenase: lpdA; pyruvate dehydrogenase E2 component (dihydrolipoyllysine-residue acetyltransferase): aceF. Alternatively: 2 Reduced ferredoxin + Acetyl-CoA + CO2 + 2 H+ <=> 2 Oxidized ferredoxin + Pyruvate + CoA (R01196, EC 1.2.7.1). Catalysed by pyruvate-ferredoxin/flavodoxin oxidoreductase: nifJ (E5E96_01380). Alternatively: Pyruvate + CoA + Oxidized flavodoxin <=> Acetyl-CoA + CO2 + Reduced flavodoxin (R10866, EC 1.2.8.1). Catalysed by pyruvate-ferredoxin/flavodoxin oxidoreductase: nifJ.
(4) Enzyme N6-(dihydrolipoyl)lysine => Enzyme N6-(lipoyl)lysine. Reaction R07618 (lpdA), as in step 6 of module M00009.

Cysteine biosynthesis, serine => cysteine (module M00021, complete in this genome):
(1) L-Serine => O-Acetyl-L-serine. L-Serine + Acetyl-CoA <=> O-Acetyl-L-serine + CoA (R00586, EC 2.3.1.30). Catalysed by serine O-acetyltransferase: cysE (E5E96_08175).
(2) O-Acetyl-L-serine + Hydrogen sulfide => L-Cysteine. O-Acetyl-L-serine + Hydrogen sulfide <=> L-Cysteine + Acetate (R00897, EC 2.5.1.47). Catalysed by cysteine synthase: cysK (E5E96_00680).

Phosphate acetyltransferase-acetate kinase pathway, acetyl-CoA => acetate (module M00579, complete in this genome):
(1) Acetyl-CoA <=> Acetyl phosphate. Acetyl-CoA + Orthophosphate <=> CoA + Acetyl phosphate (R00230, EC 2.3.1.8). Catalysed by phosphate acetyltransferase: E5E96_11800; putative phosphotransacetylase: pduL (E5E96_14140).
(2) Acetyl phosphate <=> Acetate. ATP + Acetate <=> ADP + Acetyl phosphate (R00315, EC 2.7.2.1). Catalysed by acetate kinase: E5E96_03430, E5E96_11805.

Reductive pentose phosphate cycle (Calvin cycle) (module M00165, partly present):
(1) CO2 + D-Ribulose 1,5-bisphosphate => 3-Phospho-D-glycerate. Reaction R00024. No gene is listed for this step.
(2) 3-Phospho-D-glycerate <=> 3-Phospho-D-glyceroyl phosphate. Reaction R01512 (pgk), as in step 7 of module M00001.
(3) 3-Phospho-D-glyceroyl phosphate <=> D-Glyceraldehyde 3-phosphate. Reaction R01061 (E5E96_02325, gap), as in step 6 of module M00001.
(4) D-Glyceraldehyde 3-phosphate <=> Glycerone phosphate. Reaction R01015 (E5E96_02065, E5E96_18010), as in step 5 of module M00001.
(5) D-Glyceraldehyde 3-phosphate + Glycerone phosphate <=> D-Fructose 1,6-bisphosphate. Reaction R01068 (fbaA), as in step 4 of module M00001.
(6) D-Fructose 1,6-bisphosphate => D-Fructose 6-phosphate. D-Fructose 1,6-bisphosphate + H2O <=> D-Fructose 6-phosphate + Orthophosphate (R00762, EC 3.1.3.11). Catalysed by fructose-1,6-bisphosphatase II: glpX (E5E96_09580); fructose-1,6-bisphosphatase I: E5E96_19865.
(7) D-Fructose 6-phosphate + D-Glyceraldehyde 3-phosphate <=> D-Erythrose 4-phosphate + D-Xylulose 5-phosphate. Reaction R01067 (tkt), as in step 1 of module M00007.
(8) D-Erythrose 4-phosphate + Glycerone phosphate => Sedoheptulose 1,7-bisphosphate. Sedoheptulose 1,7-bisphosphate <=> Glycerone phosphate + D-Erythrose 4-phosphate (R01829, EC 4.1.2.13). Catalysed by fructose-bisphosphate aldolase, class II: fbaA.
(9) From the product of step 7: D-Erythrose 4-phosphate + D-Fructose 6-phosphate <=> Sedoheptulose 7-phosphate + D-Glyceraldehyde 3-phosphate. Reaction R08575 (tal), as in step 2 of module M00007.
(10) From the product of step 8: Sedoheptulose 1,7-bisphosphate => Sedoheptulose 7-phosphate. Reaction R01845. No gene is listed for this step.
(11) Sedoheptulose 7-phosphate + D-Glyceraldehyde 3-phosphate <=> D-Ribose 5-phosphate + D-Xylulose 5-phosphate. Reaction R01641 (tkt), as in step 3 of module M00007.
(12) D-Ribose 5-phosphate <=> D-Ribulose 5-phosphate. Reaction R01056 (rpiA), as in step 5 of module M00007.
(13) From the product of step 11: D-Xylulose 5-phosphate <=> D-Ribulose 5-phosphate. Reaction R01529 (E5E96_01435), as in step 4 of module M00007.
(14) D-Ribulose 5-phosphate => D-Ribulose 1,5-bisphosphate. ATP + D-Ribulose 5-phosphate <=> ADP + D-Ribulose 1,5-bisphosphate (R01523, EC 2.7.1.19). Catalysed by phosphoribulokinase: E5E96_12295.

Reductive citrate cycle (Arnon-Buchanan cycle) (module M00173, partly present):
(1) Acetyl-CoA <=> Pyruvate. Reaction R01196 (nifJ), as in the alternative to steps 1-3 of module M00307. Alternatively: Reaction R10866 (nifJ), as in the alternative to steps 1-3 of module M00307.
(2) Pyruvate => Phosphoenolpyruvate. ATP + Pyruvate + H2O <=> AMP + Phosphoenolpyruvate + Orthophosphate (R00199, EC 2.7.9.2). Catalysed by pyruvate, water dikinase: ppsA (E5E96_21715).
(3) Phosphoenolpyruvate => Oxaloacetate. Orthophosphate + Oxaloacetate <=> H2O + Phosphoenolpyruvate + CO2 (R00345, EC 4.1.1.31). Catalysed by phosphoenolpyruvate carboxylase: E5E96_10235.
(4) Oxaloacetate <=> (S)-Malate. Reaction R00342 (mdh), as in step 10 of module M00009.
(5) (S)-Malate <=> Fumarate. Reaction R01082 (E5E96_17730, fumC), as in step 9 of module M00009.
(6) Fumarate <=> Succinate. Reaction R02164 (sdhA, E5E96_17330, sdhC, sdhD, frdA, E5E96_01560, frdD), as in step 8 of module M00009.
(7) Succinate <=> Succinyl-CoA. Reaction R00405 (sucD, sucC), as in step 7 of module M00009.
(8) Succinyl-CoA <=> 2-Oxoglutarate. Reaction R01197. No gene is listed for this step.
(9) 2-Oxoglutarate <=> Isocitrate. Reaction R00267 (E5E96_14695), as in step 3 of module M00009.
(10) Isocitrate => cis-Aconitate. Reaction R01900 (acnB), as in step 2 of module M00009.
(11) cis-Aconitate => Citrate. Reaction R01325 (acnB), as in step 2 of module M00009.
(12) Citrate => (3S)-Citryl-CoA. Reaction R01322. No gene is listed for this step.
(13) (3S)-Citryl-CoA => Oxaloacetate + Acetyl-CoA. Reaction R00354. No gene is listed for this step.

Formaldehyde assimilation, serine pathway (module M00346, partly present):
(1) Glycine => L-Serine. 5,10-Methylenetetrahydrofolate + Glycine + H2O <=> Tetrahydrofolate + L-Serine (R00945, EC 2.1.2.1). Catalysed by glycine hydroxymethyltransferase: E5E96_02200.
(2) L-Serine => Hydroxypyruvate. Reaction R00588. No gene is listed for this step.
(3) Hydroxypyruvate => D-Glycerate. D-Glycerate + NAD+ <=> Hydroxypyruvate + NADH + H+ (R01388, EC 1.1.1.29). Catalysed by glycerate dehydrogenase: E5E96_01675.
(4) D-Glycerate => 2-Phospho-D-glycerate. Reaction R08572. No gene is listed for this step.
(5) 2-Phospho-D-glycerate <=> Phosphoenolpyruvate. Reaction R00658 (E5E96_11455), as in step 9 of module M00001.
(6) Phosphoenolpyruvate => Oxaloacetate. Reaction R00345 (E5E96_10235), as in step 3 of module M00173.
(7) Oxaloacetate <=> (S)-Malate. Reaction R00342 (mdh), as in step 10 of module M00009.
(8) (S)-Malate => L-Malyl-CoA. Reaction R01256. No gene is listed for this step.
(9) L-Malyl-CoA <=> Glyoxylate. Reaction R00473. No gene is listed for this step.
(10) Glyoxylate => Glycine. Reaction R00588. No gene is listed for this step.

Entner-Doudoroff pathway, glucose-6P => glyceraldehyde-3P + pyruvate (module M00008, partly present):
(1) beta-D-Glucose 6-phosphate => D-Glucono-1,5-lactone 6-phosphate. Reaction R02736. No gene is listed for this step.
(2) D-Glucono-1,5-lactone 6-phosphate => 6-Phospho-D-gluconate. D-Glucono-1,5-lactone 6-phosphate + H2O <=> 6-Phospho-D-gluconate (R02035, EC 3.1.1.31). Catalysed by 6-phosphogluconolactonase: E5E96_00780.
(3) 6-Phospho-D-gluconate => 2-Dehydro-3-deoxy-6-phospho-D-gluconate. 6-Phospho-D-gluconate <=> 2-Dehydro-3-deoxy-6-phospho-D-gluconate + H2O (R02036, EC 4.2.1.12). Catalysed by phosphogluconate dehydratase: E5E96_08655.
(4) 2-Dehydro-3-deoxy-6-phospho-D-gluconate <=> D-Glyceraldehyde 3-phosphate + Pyruvate (R05605, EC 4.1.2.14). Catalysed by 2-dehydro-3-deoxyphosphogluconate aldolase / (4S)-4-hydroxy-2-oxoglutarate aldolase: E5E96_08660.

Further reactions:
  Acetyl-CoA => Malonyl-CoA. ATP + Acetyl-CoA + HCO3- <=> ADP + Orthophosphate + Malonyl-CoA (R00742, EC 6.4.1.2). Catalysed by acetyl-CoA carboxylase, biotin carboxylase subunit: accC (E5E96_02255); acetyl-CoA carboxylase carboxyl transferase subunit alpha: accA (E5E96_13490); acetyl-CoA carboxylase carboxyl transferase subunit beta: E5E96_21655; acetyl-CoA carboxylase biotin carboxyl carrier protein: E5E96_02250.
  3-Hydroxypropionyl-CoA => Propenoyl-CoA. 3-Hydroxypropionyl-CoA <=> Propenoyl-CoA + H2O (R03045, EC 4.2.1.17). Catalysed by 3-hydroxyacyl-CoA dehydrogenase / enoyl-CoA hydratase / 3-hydroxybutyryl-CoA epimerase: fadJ (E5E96_19215); 3-hydroxyacyl-CoA dehydrogenase / enoyl-CoA hydratase / 3-hydroxybutyryl-CoA epimerase / enoyl-CoA isomerase: fadB (E5E96_07900).
  (S)-Methylmalonyl-CoA => (R)-Methylmalonyl-CoA. (R)-Methylmalonyl-CoA <=> (S)-Methylmalonyl-CoA (R02765, EC 5.1.99.1). Catalysed by methylmalonyl-CoA/ethylmalonyl-CoA epimerase: E5E96_06695.
  Crotonoyl-CoA <=> (S)-3-Hydroxybutanoyl-CoA. (S)-3-Hydroxybutanoyl-CoA <=> Crotonoyl-CoA + H2O (R03026, EC 4.2.1.17). Catalysed by 3-hydroxyacyl-CoA dehydrogenase / enoyl-CoA hydratase / 3-hydroxybutyryl-CoA epimerase: fadJ; 3-hydroxyacyl-CoA dehydrogenase / enoyl-CoA hydratase / 3-hydroxybutyryl-CoA epimerase / enoyl-CoA isomerase: fadB.
  (S)-3-Hydroxybutanoyl-CoA <=> Acetoacetyl-CoA. (S)-3-Hydroxybutanoyl-CoA + NAD+ <=> Acetoacetyl-CoA + NADH + H+ (R01975, EC 1.1.1.35). Catalysed by 3-hydroxyacyl-CoA dehydrogenase / enoyl-CoA hydratase / 3-hydroxybutyryl-CoA epimerase: fadJ; 3-hydroxyacyl-CoA dehydrogenase / enoyl-CoA hydratase / 3-hydroxybutyryl-CoA epimerase / enoyl-CoA isomerase: fadB.
  Acetoacetyl-CoA <=> Acetyl-CoA. 2 Acetyl-CoA <=> CoA + Acetoacetyl-CoA (R00238, EC 2.3.1.9). Catalysed by acetyl-CoA C-acetyltransferase: E5E96_19280.
  Acetoacetyl-CoA <=> (R)-3-Hydroxybutanoyl-CoA. (R)-3-Hydroxybutanoyl-CoA + NADP+ <=> Acetoacetyl-CoA + NADPH + H+ (R01977, EC 1.1.1.36). Catalysed by acetoacetyl-CoA reductase: E5E96_17455.
  (2S)-Ethylmalonyl-CoA <=> (2R)-Ethylmalonyl-CoA (R09979, EC 5.1.99.1). Catalysed by methylmalonyl-CoA/ethylmalonyl-CoA epimerase: E5E96_06695.
  Hydrogen peroxide => Oxygen. 2 Hydrogen peroxide <=> Oxygen + 2 H2O (R00009, EC 1.11.1.6). Catalysed by catalase: E5E96_05765.
  (S)-Malate <=> Pyruvate. (S)-Malate + NAD+ <=> Pyruvate + CO2 + NADH + H+ (R00214, EC 1.1.1.38). Catalysed by malate dehydrogenase (oxaloacetate-decarboxylating): E5E96_00790, E5E96_13755, E5E96_13930.
  Acetate => Acetyl-CoA. ATP + Acetate + CoA <=> AMP + Diphosphate + Acetyl-CoA (R00235, EC 6.2.1.1). Catalysed by acetyl-CoA synthetase: acs (E5E96_02240).
  CO2 => Formate. CO2 + Hydrogen <=> Formate (R12754, EC 1.17.98.5). Catalysed by formate dehydrogenase (hydrogenase) / hydrogen-dependent carbon dioxide reductase: E5E96_20185.
  Formate + Tetrahydrofolate => 10-Formyltetrahydrofolate. Tetrahydrofolate + Formate + ATP <=> ADP + Orthophosphate + 10-Formyltetrahydrofolate (R00943, EC 6.3.4.3). Catalysed by formate--tetrahydrofolate ligase: E5E96_15605.
  10-Formyltetrahydrofolate => 5,10-Methenyltetrahydrofolate. 5,10-Methenyltetrahydrofolate + H2O <=> 10-Formyltetrahydrofolate + H+ (R01655, EC 3.5.4.9). Catalysed by methylenetetrahydrofolate dehydrogenase (NADP+) / methenyltetrahydrofolate cyclohydrolase: E5E96_16965.
  5,10-Methenyltetrahydrofolate => 5,10-Methylenetetrahydrofolate. 5,10-Methylenetetrahydrofolate + NADP+ <=> 5,10-Methenyltetrahydrofolate + NADPH (R01220, EC 1.5.1.5). Catalysed by methylenetetrahydrofolate dehydrogenase (NADP+) / methenyltetrahydrofolate cyclohydrolase: E5E96_16965.
  5,10-Methylenetetrahydrofolate => 5-Methyltetrahydrofolate. 5-Methyltetrahydrofolate + NAD+ <=> 5,10-Methylenetetrahydrofolate + NADH + H+ (R07168, EC 1.5.1.54). Catalysed by methylenetetrahydrofolate reductase (NADH): metF (E5E96_05480).
  3-Oxopropanoate => Acetyl-CoA. 3-Oxopropanoate + CoA + NAD+ <=> Acetyl-CoA + CO2 + NADH + H+ (R00705, EC 1.2.1.18, 1.2.1.27). Catalysed by malonate-semialdehyde dehydrogenase (acetylating) / methylmalonate-semialdehyde dehydrogenase: E5E96_08440, E5E96_19665.
  3-Oxopropanoate => Acetyl-CoA. 3-Oxopropanoate + CoA + NADP+ <=> Acetyl-CoA + CO2 + NADPH + H+ (R00706, EC 1.2.1.18). Catalysed by malonate-semialdehyde dehydrogenase (acetylating) / methylmalonate-semialdehyde dehydrogenase: E5E96_08440, E5E96_19665.
  Oxaloacetate => Phosphoenolpyruvate. ATP + Oxaloacetate <=> ADP + Phosphoenolpyruvate + CO2 (R00341, EC 4.1.1.49). Catalysed by phosphoenolpyruvate carboxykinase (ATP): pckA (E5E96_10085).
  (S)-Malate <=> Pyruvate + CO2. (S)-Malate + NADP+ <=> Pyruvate + CO2 + NADPH + H+ (R00216, EC 1.1.1.40). Catalysed by malate dehydrogenase (oxaloacetate-decarboxylating)(NADP+): E5E96_06745.
  D-Ribose 5-phosphate <=> 5-Phospho-alpha-D-ribose 1-diphosphate. ATP + D-Ribose 5-phosphate <=> AMP + 5-Phospho-alpha-D-ribose 1-diphosphate (R01049, EC 2.7.6.1). Catalysed by ribose-phosphate pyrophosphokinase: E5E96_01265.
  Isocitrate => Glyoxylate. Isocitrate <=> Succinate + Glyoxylate (R00479, EC 4.1.3.1). Catalysed by isocitrate/methylisocitrate lyase: aceA.
  Crotonoyl-CoA => Butanoyl-CoA. Butanoyl-CoA + NAD+ <=> Crotonoyl-CoA + NADH + H+ (R01171, EC 1.3.1.44). Catalysed by enoyl-[acyl-carrier protein] reductase / trans-2-enoyl-CoA reductase (NAD+): E5E96_07120, E5E96_20855.
  2-Oxoglutarate => Succinyl-CoA. 2-Oxoglutarate + CoA + NAD+ <=> Succinyl-CoA + CO2 + NADH + H+ (R08549, EC 1.2.1.105). Catalysed by 2-oxoglutarate dehydrogenase E1 component: sucA; dihydrolipoyl dehydrogenase: lpdA; 2-oxoglutarate dehydrogenase E2 component (dihydrolipoamide succinyltransferase): odhB.
  alpha-D-Glucose 6-phosphate <=> beta-D-Fructose 6-phosphate (R02740, EC 5.3.1.9). Catalysed by glucose-6-phosphate isomerase: E5E96_07975; glucose-6-phosphate isomerase, archaeal: E5E96_18205.
  L-Serine => Ammonia + Pyruvate. L-Serine <=> Pyruvate + Ammonia (R00220, EC 4.3.1.17, 4.3.1.19). Catalysed by L-serine dehydratase: E5E96_19300, E5E96_19310; threonine dehydratase: ilvA (E5E96_06775).
  Ammonia => Carbamoyl phosphate. ATP + Ammonia + HCO3- <=> ADP + Carbamoyl phosphate + H2O (R00150, EC 2.7.2.2). Catalysed by carbamate kinase: arcC (E5E96_06270), arcC (E5E96_19170).
  Formate => CO2. Formate + NAD+ <=> H+ + CO2 + NADH (R00519, EC 1.17.1.9). Catalysed by formate dehydrogenase major subunit: E5E96_00810; formate dehydrogenase iron-sulfur subunit: E5E96_00805; formate dehydrogenase subunit gamma: E5E96_00800.
  D-Gluconic acid => 6-Phospho-D-gluconate. ATP + D-Gluconic acid <=> ADP + 6-Phospho-D-gluconate (R01737, EC 2.7.1.12). Catalysed by gluconokinase: E5E96_08650.
  Formaldehyde => Formate. S-Formylglutathione + H2O <=> Formate + Glutathione (R00527, EC 3.1.2.12). Catalysed by S-formylglutathione hydrolase: fghA (E5E96_08280).
  Formaldehyde => Formate. S-(Hydroxymethyl)glutathione + NAD+ <=> S-Formylglutathione + NADH + H+ (R06983, EC 1.1.1.284). Catalysed by S-(hydroxymethyl)glutathione dehydrogenase / alcohol dehydrogenase: E5E96_08285.

Modules complete in this genome:
  Serine biosynthesis, glycerate-3P => serine (M00020)
  Cysteine biosynthesis, serine => cysteine (M00021)
  Citrate cycle, first carbon oxidation, oxaloacetate => 2-oxoglutarate (M00010)
  Citrate cycle, second carbon oxidation, 2-oxoglutarate => oxaloacetate (M00011)
  Glyoxylate cycle (M00012)
  Glycolysis, core module involving three-carbon compounds (M00002)
  PRPP biosynthesis, ribose-5P => PRPP (M00005)
  Glycolysis (Embden-Meyerhof pathway), glucose => pyruvate (M00001)
  Pentose phosphate pathway, non-oxidative phase, fructose-6P => ribose-5P (M00007)
  Citrate cycle (TCA cycle, Krebs cycle) (M00009)
  Glycine cleavage system (M00621)
  Phosphate acetyltransferase-acetate kinase pathway, acetyl-CoA => acetate (M00579)
  CAM (Crassulacean acid metabolism), dark (M00168)
  Pyruvate oxidation, pyruvate => acetyl-CoA (M00307)
  Methylcitrate cycle (M00982)
